One subsystem of C_symbiosum (DriesClose/Validation-PaRMMoSaHN), a genome-scale metabolic model of an organism or community that the file does not name: 21 reactions and 7 genes.

- NAD + Ethanol <-> H+ + NADH + Acetaldehyde in the cytosol. Ethanol:NAD+ oxidoreductase (EC 1.1.1.1), encoded by NOEMGP_11310 or NOEMGP_12930.
- NAD + Glycerol <-> H+ + NADH + D-Glyceraldehyde in the cytosol. Glycerol:NAD+ oxidoreductase (EC 1.1.1.1), encoded by NOEMGP_00940 or NOEMGP_11310 or NOEMGP_12930.
- 2-Oxoglutarate + L-Leucine <-> L-Glutamate + 4MOP in the cytosol. L-Leucine:2-oxoglutarate aminotransferase (EC 2.6.1.42), encoded by NOEMGP_12645.
- 2-Oxoglutarate + L-Valine <-> L-Glutamate + 3-Methyl-2-oxobutanoate in the cytosol. L-Valine:2-oxoglutarate aminotransferase (EC 2.6.1.42), encoded by NOEMGP_12645.
- 2-Oxoglutarate + L-Isoleucine <-> L-Glutamate + 3MOP in the cytosol. L-Isoleucine:2-oxoglutarate aminotransferase (EC 2.6.1.42), encoded by NOEMGP_12645.
- H+ + 3MOP -> CO2 + 2-Methylbutanal in the cytosol. (3S)-3-Methyl-2-oxopentanoate carboxy-lyase (EC 4.1.1.72), no gene assigned.
- NAD + Retinol <-> H+ + NADH + Retinal in the cytosol. Retinol:NAD+ oxidoreductase (EC 1.1.1.1), encoded by NOEMGP_11310 or NOEMGP_12930.
- H+ + NADH + Propanal <-> NAD + Optal in the cytosol. Propane-1,3-diol:NAD+ 1-oxidoreductase (EC 1.1.1.1), encoded by NOEMGP_07960 or NOEMGP_11310 or NOEMGP_12930 or NOEMGP_14250 or NOEMGP_14885.
- NAD + 2-phenylethanol <-> H+ + NADH + alpha-Tolualdehyde in the cytosol. Phenylethylalcohol:NAD+ oxidoreductase (EC 1.1.1.1), encoded by NOEMGP_11310 or NOEMGP_12930.
- NAD + Tyrosol <-> H+ + NADH + 4-Hydroxyphenylacetaldehyde in the cytosol. 4-Hydroxyphenylethanol:NAD+ oxidoreductase (EC 1.1.1.1), encoded by NOEMGP_11310 or NOEMGP_12930.
- NAD + 5beta-Cholestane-3alpha,7alpha,26-triol <-> H+ + NADH + 3alpha,7alpha-Dihydroxy-5beta-cholestan-26-al in the cytosol. rxn03282 (EC 1.1.1.1), encoded by NOEMGP_11310 or NOEMGP_12930.
- NAD + 3,4-Dihydroxyphenylethyleneglycol <-> H+ + NADH + 3,4-Dihydroxymandelaldehyde in the cytosol. 3,4-Dihydroxyphenylethyleneglycol:NAD+ oxidoreductase (EC 1.1.1.1), encoded by NOEMGP_11310 or NOEMGP_12930.
- NAD + Isoamyl alcohol <-> H+ + NADH + 3-Methylbutanal in the cytosol. 3-Methylbutanol:NAD(P) oxidoreductase (EC 1.1.1.1), encoded by NOEMGP_11310 or NOEMGP_12930.
- NAD + 1-Naphthalenemethanol <-> H+ + NADH + 1-Naphthaldehyde in the cytosol. 1-hydroxymethylnaphthalene:NAD+ oxidoreductase (EC 1.1.1.1), encoded by NOEMGP_11310 or NOEMGP_12930.
- NAD + (2-Naphthyl)methanol <-> H+ + NADH + 2-Naphthaldehyde in the cytosol. (2-naphthyl)methanol:NAD+ oxidoreductase (EC 1.1.1.1), encoded by NOEMGP_11310 or NOEMGP_12930.
- H+ + NADH + Chloral hydrate -> H2O + NAD + Trichloroethanol in the cytosol. Trichloroethanol:NAD+ oxidoreductase (EC 1.1.1.1), encoded by NOEMGP_11310 or NOEMGP_12930.
- H+ + NADH + Aldophosphamide <-> NAD + Alcophosphamide in the cytosol. alcophosphamide:NAD+ oxidoreductase (EC 1.1.1.1), encoded by NOEMGP_11310 or NOEMGP_12930.
- NAD + 2-Phenyl-1,3-propanediol monocarbamate <-> H+ + NADH + 3-Carbamoyl-2-phenylpropionaldehyde in the cytosol. 2-phenyl-1,3-propanediol monocarbamate:NAD+ oxidoreductase (EC 1.1.1.1), encoded by NOEMGP_11310 or NOEMGP_12930.
- NAD + 4-Hydroxy-5-phenyltetrahydro-1,3-oxazin-2-one <-> H+ + NADH + 5-Phenyl-1,3-oxazinane-2,4-dione in the cytosol. 4-hydroxy-5-phenyltetrahydro-1,3-oxazin-2-one:NAD+ oxidoreductase (EC 1.1.1.1), encoded by NOEMGP_11310 or NOEMGP_12930.
- NAD + trans-3-Chloro-2-propene-1-ol <-> H+ + NADH + 3-Chloroallyl aldehyde in the cytosol. trans-3-Chloro-2-propene-1-ol:NAD+ oxidoreductase (EC 1.1.1.1), encoded by NOEMGP_11310 or NOEMGP_12930.
- NAD + cis-3-Chloro-2-propene-1-ol <-> H+ + NADH + cis-3-Chloroallyl aldehyde in the cytosol. cis-3-Chloro-2-propene-1-ol:NAD+ oxidoreductase (EC 1.1.1.1), encoded by NOEMGP_11310 or NOEMGP_12930.

Genes: NOEMGP_11310, NOEMGP_12930, NOEMGP_00940, NOEMGP_12645, NOEMGP_07960, NOEMGP_14250, NOEMGP_14885

Subsystem: L-leucine degradation III